# Biosynthesis of amino acids - Varanus komodoensis (Komodo dragon)
KEGG pathway vko01230
Organism: Varanus komodoensis (Komodo dragon) (Eukaryotes > Animals > Reptiles > Squamata)
Genes are placed on KEGG's reference pathway by orthology. The organism may not use every step.
Class: Pathway map

This map presents a modular architecture of the biosynthesis pathways of twenty amino acids, which may be viewed as consisting of the core part and its extensions. The core part is the KEGG module for conversion of three-carbon compounds from glyceraldehyde-3P to pyruvate, together with the pathways around serine and glycine. This KEGG module is the most conserved one in the KEGG MODULE database and is found in almost all the completely sequenced genomes. The extensions are the pathways containing the reaction modules RM001, RM033, RM032, and RM002 for biosynthesis of branched-chain amino acids (left) and basic amino acids (bottom), and the pathways for biosynthesis of histidine and aromatic amino acids (top right). It is interesting to note that the so-called essential amino acids that cannot be synthesized in human and other organisms generally appear in these extensions. Furthermore, the bottom extension of basic amino acids appears to be most divergent containing multiple pathways for lysine biosynthesis and multiple gene sets for arginine biosynthesis.

Glycolysis, core module involving three-carbon compounds (module M00002, complete in this genome):
1. Glycerone phosphate <=> D-Glyceraldehyde 3-phosphate. D-Glyceraldehyde 3-phosphate <=> Glycerone phosphate (R01015, EC 5.3.1.1). Catalysed by triosephosphate isomerase (TIM): TPI1 (123033226).
2. D-Glyceraldehyde 3-phosphate <=> 3-Phospho-D-glyceroyl phosphate. D-Glyceraldehyde 3-phosphate + Orthophosphate + NAD+ <=> 3-Phospho-D-glyceroyl phosphate + NADH + H+ (R01061, EC 1.2.1.12). Catalysed by glyceraldehyde 3-phosphate dehydrogenase (phosphorylating): GAPDH (123033230).
3. 3-Phospho-D-glyceroyl phosphate <=> 3-Phospho-D-glycerate. ATP + 3-Phospho-D-glycerate <=> ADP + 3-Phospho-D-glyceroyl phosphate (R01512, EC 2.7.2.3). Catalysed by phosphoglycerate kinase: PGK1 (123027246).
4. 3-Phospho-D-glycerate <=> 2-Phospho-D-glycerate. 2-Phospho-D-glycerate <=> 3-Phospho-D-glycerate (R01518, EC 5.4.2.11). Catalysed by 2,3-bisphosphoglycerate-dependent phosphoglycerate mutase: PGAM1 (123026766), PGAM2 (123027123).
5. 2-Phospho-D-glycerate <=> Phosphoenolpyruvate. 2-Phospho-D-glycerate <=> Phosphoenolpyruvate + H2O (R00658, EC 4.2.1.11). Catalysed by enolase 1/2/3: ENO3 (123016692), ENO1 (123031011), ENO2 (123033238); enolase 4: ENO4 (123024131).
6. Phosphoenolpyruvate => Pyruvate. ATP + Pyruvate <=> ADP + Phosphoenolpyruvate (R00200, EC 2.7.1.40). Catalysed by pyruvate kinase: PKM (123027664); pyruvate kinase isozymes R/L: PKLR (123032632).

Urea cycle (module M00029, complete in this genome):
1. Ammonia => Carbamoyl phosphate. 2 ATP + Ammonia + CO2 + H2O <=> 2 ADP + Orthophosphate + Carbamoyl phosphate (R00149, EC 6.3.4.16). Catalysed by carbamoyl-phosphate synthase (ammonia): CPS1 (123024301).
2. Carbamoyl phosphate + L-Ornithine => L-Citrulline. Carbamoyl phosphate + L-Ornithine <=> Orthophosphate + L-Citrulline (R01398, EC 2.1.3.3). Catalysed by ornithine carbamoyltransferase: OTC (123029223).
3. L-Citrulline + L-Aspartate => N-(L-Arginino)succinate. ATP + L-Citrulline + L-Aspartate <=> AMP + Diphosphate + N-(L-Arginino)succinate (R01954, EC 6.3.4.5). Catalysed by argininosuccinate synthase: ASS1 (123028393).
4. N-(L-Arginino)succinate => L-Arginine + Fumarate. N-(L-Arginino)succinate <=> Fumarate + L-Arginine (R01086, EC 4.3.2.1). Catalysed by argininosuccinate lyase: ASL (123036713).
5. L-Arginine => L-Ornithine + Urea. L-Arginine + H2O <=> L-Ornithine + Urea (R00551, EC 3.5.3.1). Catalysed by arginase: ARG2 (123026490).

Pentose phosphate pathway, non-oxidative phase, fructose-6P => ribose-5P (module M00007, complete in this genome):
1. D-Fructose 6-phosphate + D-Glyceraldehyde 3-phosphate <=> D-Erythrose 4-phosphate + D-Xylulose 5-phosphate (R01067, EC 2.2.1.1). Catalysed by transketolase: TKTL1 (123030108), TKT (123034215).
2. D-Erythrose 4-phosphate + D-Fructose 6-phosphate <=> Sedoheptulose 7-phosphate + D-Glyceraldehyde 3-phosphate. Sedoheptulose 7-phosphate + D-Glyceraldehyde 3-phosphate <=> D-Erythrose 4-phosphate + D-Fructose 6-phosphate (R08575, EC 2.2.1.2). Catalysed by transaldolase: TALDO1 (123021175).
3. Sedoheptulose 7-phosphate + D-Glyceraldehyde 3-phosphate <=> D-Ribose 5-phosphate + D-Xylulose 5-phosphate (R01641, EC 2.2.1.1). Catalysed by transketolase: TKTL1, TKT.
4. D-Xylulose 5-phosphate <=> D-Ribulose 5-phosphate. D-Ribulose 5-phosphate <=> D-Xylulose 5-phosphate (R01529, EC 5.1.3.1). Catalysed by ribulose-phosphate 3-epimerase: RPE (123024354).
5. D-Ribulose 5-phosphate <=> D-Ribose 5-phosphate. D-Ribose 5-phosphate <=> D-Ribulose 5-phosphate (R01056, EC 5.3.1.6). Catalysed by ribose 5-phosphate isomerase A: RPIA (123031881).

Citrate cycle, first carbon oxidation, oxaloacetate => 2-oxoglutarate (module M00010, complete in this genome):
1. Oxaloacetate + Acetyl-CoA => Citrate. Citrate + CoA <=> Acetyl-CoA + H2O + Oxaloacetate (R00351, EC 2.3.3.1). Catalysed by citrate synthase: CS (123019223).
2. Citrate => Isocitrate. Citrate <=> cis-Aconitate + H2O (R01325, EC 4.2.1.3). Catalysed by aconitate hydratase: ACO1 (123022381), ACO2 (123036158). Then: Isocitrate <=> cis-Aconitate + H2O (R01900, EC 4.2.1.3). Catalysed by aconitate hydratase: ACO1, ACO2. Alternatively: Citrate <=> Isocitrate (R01324, EC 4.2.1.3). Catalysed by aconitate hydratase: ACO1, ACO2.
3. Isocitrate => 2-Oxoglutarate. Isocitrate + NADP+ <=> Oxalosuccinate + NADPH + H+ (R01899, EC 1.1.1.42). Catalysed by isocitrate dehydrogenase: IDH1 (123024303), IDH2 (123030724). Then: Oxalosuccinate <=> 2-Oxoglutarate + CO2 (R00268, EC 1.1.1.42). Catalysed by isocitrate dehydrogenase: IDH1, IDH2. Alternatively: Isocitrate + NADP+ <=> 2-Oxoglutarate + CO2 + NADPH + H+ (R00267, EC 1.1.1.42). Catalysed by isocitrate dehydrogenase: IDH1, IDH2. Alternatively: Isocitrate + NAD+ <=> 2-Oxoglutarate + CO2 + NADH + H+ (R00709, EC 1.1.1.41). Catalysed by isocitrate dehydrogenase (NAD+): IDH3B (123023116), IDH3A (123027744), IDH3G (123030126).

Proline biosynthesis, glutamate => proline (module M00015, complete in this genome):
1. L-Glutamate => L-Glutamyl 5-phosphate. ATP + L-Glutamate <=> ADP + L-Glutamyl 5-phosphate (R00239, EC 2.7.2.11). Catalysed by delta-1-pyrroline-5-carboxylate synthetase: ALDH18A1 (123026446).
2. L-Glutamyl 5-phosphate => L-Glutamate 5-semialdehyde. L-Glutamate 5-semialdehyde + Orthophosphate + NADP+ <=> L-Glutamyl 5-phosphate + NADPH + H+ (R03313, EC 1.2.1.41). Catalysed by delta-1-pyrroline-5-carboxylate synthetase: ALDH18A1.
3. L-Glutamate 5-semialdehyde => (S)-1-Pyrroline-5-carboxylate. L-Glutamate 5-semialdehyde <=> (S)-1-Pyrroline-5-carboxylate + H2O (R03314). Non-enzymatic.
4. (S)-1-Pyrroline-5-carboxylate => L-Proline. L-Proline + NADP+ <=> (S)-1-Pyrroline-5-carboxylate + NADPH + H+ (R01251, EC 1.5.1.2). Catalysed by pyrroline-5-carboxylate reductase: PYCR1 (123018119), PYCR3 (123035280).

Cysteine biosynthesis, homocysteine + serine => cysteine (module M00338, complete in this genome):
1. L-Serine + L-Homocysteine => L-Cystathionine. L-Serine + L-Homocysteine <=> L-Cystathionine + H2O (R01290, EC 4.2.1.22). Catalysed by cystathionine beta-synthase: 123029065, 123029119.
2. L-Cystathionine => L-Cysteine. L-Cystathionine + H2O <=> L-Cysteine + Ammonia + 2-Oxobutanoate (R01001, EC 4.4.1.1). Catalysed by cystathionine gamma-lyase: CTH (123028640).

Serine biosynthesis, glycerate-3P => serine (module M00020, partly present):
1. 3-Phospho-D-glycerate <=> 3-Phosphonooxypyruvate. Reaction R01513. No gene is listed for this step.
2. 3-Phosphonooxypyruvate <=> O-Phospho-L-serine. O-Phospho-L-serine + 2-Oxoglutarate <=> 3-Phosphonooxypyruvate + L-Glutamate (R04173, EC 2.6.1.52). Catalysed by phosphoserine aminotransferase: PSAT1 (123031649).
3. O-Phospho-L-serine => L-Serine. O-Phospho-L-serine + H2O <=> L-Serine + Orthophosphate (R00582, EC 3.1.3.3). Catalysed by phosphoserine phosphatase: PSPH (123036674).

Further reactions:
  3-Methyl-2-oxobutanoic acid <=> L-Valine. L-Valine + 2-Oxoglutarate <=> 3-Methyl-2-oxobutanoic acid + L-Glutamate (R01214, EC 2.6.1.42). Catalysed by branched-chain amino acid aminotransferase: BCAT2 (123032193), BCAT1 (123034668).
  (S)-3-Methyl-2-oxopentanoic acid <=> L-Isoleucine. L-Isoleucine + 2-Oxoglutarate <=> (S)-3-Methyl-2-oxopentanoic acid + L-Glutamate (R02199, EC 2.6.1.42). Catalysed by branched-chain amino acid aminotransferase: BCAT2, BCAT1.
  L-Homocysteine => L-Methionine. 5-Methyltetrahydrofolate + L-Homocysteine <=> Tetrahydrofolate + L-Methionine (R00946, EC 2.1.1.13). Catalysed by 5-methyltetrahydrofolate--homocysteine methyltransferase: MTR (123018081).
  L-Threonine => 2-Oxobutanoate. L-Threonine <=> 2-Oxobutanoate + Ammonia (R00996, EC 4.3.1.19). Catalysed by threonine dehydratase: 123018332; L-serine/L-threonine ammonia-lyase: SDSL (123032770), SDS (123032771).
  L-Methionine => S-Adenosyl-L-methionine. Orthophosphate + Diphosphate + S-Adenosyl-L-methionine <=> ATP + L-Methionine + H2O (R00177, EC 2.5.1.6). Catalysed by S-adenosylmethionine synthetase: MAT1A (123018344), MAT2A (123027150), MAT2B (123035574).
  N-Acetylornithine => L-Ornithine. N-Acetylornithine + H2O <=> Acetate + L-Ornithine (R00669, EC 3.5.1.14). Catalysed by aminoacylase: ACY1 (123034292).
  D-Fructose 6-phosphate <=> D-Fructose 1,6-bisphosphate. ATP + D-Fructose 6-phosphate <=> ADP + D-Fructose 1,6-bisphosphate (R00756, EC 2.7.1.11). Catalysed by 6-phosphofructokinase 1: PFKP (123020912), PFKL (123025584), 123029763.
  D-Fructose 1,6-bisphosphate <=> D-Glyceraldehyde 3-phosphate. D-Fructose 1,6-bisphosphate <=> Glycerone phosphate + D-Glyceraldehyde 3-phosphate (R01068, EC 4.1.2.13). Catalysed by fructose-bisphosphate aldolase, class I: ALDOC (123023648), ALDOA (123032227), ALDOB (123034796).
  Phenylpyruvate => L-Phenylalanine. L-Phenylalanine + 2-Oxoglutarate <=> Phenylpyruvate + L-Glutamate (R00694, EC 2.6.1.1). Catalysed by aspartate aminotransferase, cytoplasmic: GOT1 (123026613), GOT1L1 (123027042); aspartate aminotransferase, mitochondrial: GOT2 (123025473).
  3-(4-Hydroxyphenyl)pyruvate => L-Tyrosine. L-Tyrosine + 2-Oxoglutarate <=> 3-(4-Hydroxyphenyl)pyruvate + L-Glutamate (R00734, EC 2.6.1.1). Catalysed by aspartate aminotransferase, cytoplasmic: GOT1, GOT1L1; aspartate aminotransferase, mitochondrial: GOT2.
  D-Ribose 5-phosphate => 5-Phospho-alpha-D-ribose 1-diphosphate. ATP + D-Ribose 5-phosphate <=> AMP + 5-Phospho-alpha-D-ribose 1-diphosphate (R01049, EC 2.7.6.1). Catalysed by ribose-phosphate pyrophosphokinase: PRPS2 (123024456), PRPS1 (123034904).
  Pyruvate => Oxaloacetate. ATP + Pyruvate + HCO3- <=> ADP + Orthophosphate + Oxaloacetate (R00344, EC 6.4.1.1). Catalysed by pyruvate carboxylase: PC (123033031).
  L-Aspartate <=> Oxaloacetate. L-Aspartate + 2-Oxoglutarate <=> Oxaloacetate + L-Glutamate (R00355, EC 2.6.1.1). Catalysed by aspartate aminotransferase, cytoplasmic: GOT1, GOT1L1; aspartate aminotransferase, mitochondrial: GOT2.
  L-Aspartate => L-Asparagine. ATP + L-Aspartate + L-Glutamine + H2O <=> AMP + Diphosphate + L-Asparagine + L-Glutamate (R00578, EC 6.3.5.4). Catalysed by asparagine synthase (glutamine-hydrolysing): ASNS (123022799).
  L-Glutamate => L-Glutamine. ATP + L-Glutamate + Ammonia <=> ADP + Orthophosphate + L-Glutamine (R00253, EC 6.3.1.2). Catalysed by glutamine synthetase: GLUL (123027892), 123028315.
  L-Threonine <=> Glycine. L-Threonine <=> Glycine + Acetaldehyde (R00751, EC 4.1.2.48). Catalysed by threonine aldolase: 123018099.
  Glycine <=> L-Serine. 5,10-Methylenetetrahydrofolate + Glycine + H2O <=> Tetrahydrofolate + L-Serine (R00945, EC 2.1.2.1). Catalysed by glycine hydroxymethyltransferase: SHMT1 (123025045), SHMT2 (123029851).
  L-Serine => Pyruvate. L-Serine <=> Pyruvate + Ammonia (R00220, EC 4.3.1.17, 4.3.1.19). Catalysed by threonine dehydratase: 123018332; L-serine/L-threonine ammonia-lyase: SDSL, SDS.
  2-Oxoglutarate <=> L-Glutamate. L-Alanine + 2-Oxoglutarate <=> Pyruvate + L-Glutamate (R00258, EC 2.6.1.2). Catalysed by alanine transaminase: GPT2 (123022342), GPT (123035292).
  (S)-1-Pyrroline-5-carboxylate => L-Proline. L-Proline + NAD+ <=> (S)-1-Pyrroline-5-carboxylate + NADH + H+ (R01248, EC 1.5.1.2). Catalysed by pyrroline-5-carboxylate reductase: PYCR1, PYCR3.
  L-Phenylalanine => L-Tyrosine. Tetrahydrobiopterin + L-Phenylalanine + Oxygen <=> Dihydrobiopterin + L-Tyrosine + H2O (R01795, EC 1.14.16.1). Catalysed by phenylalanine-4-hydroxylase: PAH (123028867).
  L-Leucine <=> 4-Methyl-2-oxopentanoate. L-Leucine + 2-Oxoglutarate <=> 4-Methyl-2-oxopentanoate + L-Glutamate (R01090, EC 2.6.1.42). Catalysed by branched-chain amino acid aminotransferase: BCAT2, BCAT1.

Modules complete in this genome:
  Urea cycle (M00029)
  Cysteine biosynthesis, homocysteine + serine => cysteine (M00338)
  Citrate cycle, first carbon oxidation, oxaloacetate => 2-oxoglutarate (M00010)
  Glycolysis, core module involving three-carbon compounds (M00002)
  PRPP biosynthesis, ribose-5P => PRPP (M00005)
  Pentose phosphate pathway, non-oxidative phase, fructose-6P => ribose-5P (M00007)
  Proline biosynthesis, glutamate => proline (M00015)
  Arginine biosynthesis, ornithine => arginine (M00844)
